Pathway: Metabolic pathways - Brucella melitensis bv. 1 16M (part 5 of 7)
KEGG pathway bme01100
Organism: Brucella melitensis bv. 1 16M (Prokaryotes > Bacteria > Alphaproteobacteria > Brucella)
Derived from the reference map by orthology, which does not show that the pathway is active here.

Further reactions:
* L-Pipecolate <=> (S)-2,3,4,5-Tetrahydropyridine-2-carboxylate. (S)-2,3,4,5-Tetrahydropyridine-2-carboxylate <=> L-Pipecolate (R08414). Catalysed by L-pipecolate oxidase: BMEII0391.
* L-2-Aminoadipate 6-semialdehyde <=> L-2-Aminoadipate (R13037). Catalysed by L-aminoadipate-semialdehyde dehydrogenase: BMEII0388.
* Hydroxypyruvate <=> D-Glycerate. D-Glycerate + NAD+ <=> Hydroxypyruvate + NADH + H+ (R01388, EC 1.1.1.26, 1.1.1.81). Catalysed by glyoxylate reductase: BMEI1952; glyoxylate/hydroxypyruvate reductase: BMEI1939.
* D-Glycerate <=> 2-Phospho-D-glycerate. D-Glycerate + ATP <=> 2-Phospho-D-glycerate + ADP (R08572, EC 2.7.1.165). Catalysed by glycerate 2-kinase: BMEI1570.
* 2-Phosphoglycolate <=> Glycolate. 2-Phosphoglycolate + H2O <=> Glycolate + Orthophosphate (R01334, EC 3.1.3.18). Catalysed by phosphoglycolate phosphatase: BMEI0975, BMEI0981, BMEI1446, BMEI1634, BMEII0327.
* Glycolate + Oxygen <=> Glyoxylate + Hydrogen peroxide (R00475, EC 1.1.3.15). Catalysed by glycolate dehydrogenase FAD-linked subunit: BMEII1064; glycolate dehydrogenase FAD-binding subunit: BMEII1062; glycolate dehydrogenase iron-sulfur subunit: BMEII1061.
* Hydroxypyruvate <=> D-Glycerate. D-Glycerate + NADP+ <=> Hydroxypyruvate + NADPH + H+ (R01392, EC 1.1.1.79, 1.1.1.81). Catalysed by glyoxylate/hydroxypyruvate reductase: BMEI1939.
* D-Ribulose 1-phosphate <=> Glycerone phosphate. D-Ribulose 1-phosphate <=> Glycerone phosphate + Glycolaldehyde (R12696, EC 4.1.2.17). Catalysed by L-fuculose-phosphate aldolase: BMEII0189.
* 1-Deoxy-D-xylulose 5-phosphate + Iminoglycine + Thiocarboxy-[sulfur-carrier protein] <=> 2-[(2R,5Z)-2-Carboxy-4-methylthiazol-5(2H)-ylidene]ethyl phosphate. 1-Deoxy-D-xylulose 5-phosphate + Iminoglycine + Thiocarboxy-[sulfur-carrier protein] <=> 2-[(2R,5Z)-2-Carboxy-4-methylthiazol-5(2H)-ylidene]ethyl phosphate + Sulfur-carrier protein + 2 H2O (R10247, EC 2.8.1.10). Catalysed by thiazole synthase: BMEI1735.
* 4-Amino-5-hydroxymethyl-2-methylpyrimidine diphosphate + 2-(2-Carboxy-4-methylthiazol-5-yl)ethyl phosphate <=> Thiamin monophosphate. 4-Amino-5-hydroxymethyl-2-methylpyrimidine diphosphate + 2-(2-Carboxy-4-methylthiazol-5-yl)ethyl phosphate <=> Thiamin monophosphate + Diphosphate + CO2 (R10712, EC 2.5.1.3). Catalysed by thiamine-phosphate pyrophosphorylase: BMEI0329, BMEI1736.
* Demethylmenaquinol <=> Menaquinol. Demethylmenaquinol + S-Adenosyl-L-methionine <=> Menaquinol + S-Adenosyl-L-homocysteine (R09736, EC 2.1.1.163). Catalysed by demethylmenaquinone methyltransferase / 2-methoxy-6-polyprenyl-1,4-benzoquinol methylase: BMEII0233.
* 2-Polyprenyl-6-methoxyphenol <=> 2-Methoxy-6-all-trans-polyprenyl-1,4-benzoquinol. 2-Polyprenyl-6-methoxyphenol + Oxygen <=> 2-Methoxy-6-all-trans-polyprenyl-1,4-benzoquinol + H2O (R12658, EC 1.14.13.-). Catalysed by 2-octaprenyl-6-methoxyphenol hydroxylase: BMEI0165, BMEII0694.
* D-Xylulose <=> D-Xylulose 5-phosphate. ATP + D-Xylulose <=> ADP + D-Xylulose 5-phosphate (R01639, EC 2.7.1.17). Catalysed by xylulokinase: BMEI1386.
* trans-Cinnamate <=> cis-3-(3-Carboxyethenyl)-3,5-cyclohexadiene-1,2-diol. trans-Cinnamate + Oxygen + NADH + H+ <=> cis-3-(3-Carboxyethenyl)-3,5-cyclohexadiene-1,2-diol + NAD+ (R06783, EC 1.14.12.19). Catalysed by 3-phenylpropionate/trans-cinnamate dioxygenase ferredoxin reductase component: BMEII0557.
* 5-Carboxy-2-pentenoyl-CoA <=> (3S)-3-Hydroxyadipyl-CoA. 5-Carboxy-2-pentenoyl-CoA + H2O <=> (3S)-3-Hydroxyadipyl-CoA (R06942, EC 4.2.1.17). Catalysed by enoyl-CoA hydratase: BMEI1945, BMEII0214, BMEII1021; 3-hydroxyacyl-CoA dehydrogenase / enoyl-CoA hydratase / 3-hydroxybutyryl-CoA epimerase: BMEII0497.
* (3S)-3-Hydroxyadipyl-CoA <=> 3-Oxoadipyl-CoA. (3S)-3-Hydroxyadipyl-CoA + NAD+ <=> 3-Oxoadipyl-CoA + NADH + H+ (R06941, EC 1.1.1.157, 1.1.1.35). Catalysed by 3-hydroxybutyryl-CoA dehydrogenase: BMEI0099, BMEII0215, BMEII1020; 3-hydroxyacyl-CoA dehydrogenase / enoyl-CoA hydratase / 3-hydroxybutyryl-CoA epimerase: BMEII0497.
* Coproporphyrin III <=> Fe-coproporphyrin III. Fe-coproporphyrin III + 2 H+ <=> Coproporphyrin III + Fe2+ (R11329, EC 4.99.1.9). Catalysed by protoporphyrin/coproporphyrin ferrochelatase: BMEII0018.
* Nicotinate D-ribonucleotide <=> Deamino-NAD+. ATP + Nicotinate D-ribonucleotide <=> Diphosphate + Deamino-NAD+ (R03005, EC 2.7.7.18). Catalysed by nicotinate-nucleotide adenylyltransferase: BMEI0209.
* Deamino-NAD+ <=> NAD+. ATP + Deamino-NAD+ + Ammonia <=> AMP + Diphosphate + NAD+ (R00189, EC 6.3.1.5). Catalysed by NAD+ synthase: BMEI0969.
* Glycine <=> Iminoglycine. Glycine + Oxygen <=> Iminoglycine + Hydrogen peroxide (R07463, EC 1.4.3.19). Catalysed by glycine oxidase: BMEI1733.
* Oxaloacetate <=> L-Aspartate. L-Aspartate + 2-Oxoglutarate <=> Oxaloacetate + L-Glutamate (R00355, EC 2.6.1.1). Catalysed by aspartate aminotransferase: BMEI0516.
* Glycine <=> 5-Aminolevulinate. Succinyl-CoA + Glycine <=> 5-Aminolevulinate + CoA + CO2 (R00830, EC 2.3.1.37). Catalysed by 5-aminolevulinate synthase: BMEI1604.
* Sirohydrochlorin <=> Siroheme. Siroheme + 2 H+ <=> Fe2+ + Sirohydrochlorin (R02864, EC 4.99.1.4). Catalysed by uroporphyrin-III C-methyltransferase / precorrin-2 dehydrogenase / sirohydrochlorin ferrochelatase: BMEI1768.
* Anthraniloyl-CoA <=> 2-Methylquinolin-4-ol. Anthraniloyl-CoA + 2 Malonyl-CoA <=> 2-Methylquinolin-4-ol + 3 CO2 + 3 CoA (R12049, EC 2.3.1.-). Catalysed by acyl carrier protein: BMEI1475.
* Indoleglycerol phosphate <=> Indole. Indoleglycerol phosphate <=> Indole + D-Glyceraldehyde 3-phosphate (R02340, EC 4.2.1.20). Catalysed by tryptophan synthase alpha chain: BMEI2019; tryptophan synthase beta chain: BMEI2018.
* Acetate <=> Acetyl phosphate. ATP + Acetate <=> ADP + Acetyl phosphate (R00315, EC 2.7.2.1). Catalysed by acetate kinase: BMEII0880.
* Acetate <=> Acetyl-CoA. ATP + Acetate + CoA <=> AMP + Diphosphate + Acetyl-CoA (R00235, EC 6.2.1.1). Catalysed by acetyl-CoA synthetase: BMEI0238, BMEII0815.
* 5,10-Methylenetetrahydrofolate <=> 5-Methyltetrahydrofolate. 5-Methyltetrahydrofolate + NAD+ <=> 5,10-Methylenetetrahydrofolate + NADH + H+ (R07168, EC 1.5.1.54). Catalysed by methylenetetrahydrofolate reductase (NADH): BMEI0559.
* Thiamin monophosphate <=> Thiamine. Thiamin monophosphate + H2O <=> Thiamine + Orthophosphate (R02135, EC 3.1.3.1). Catalysed by alkaline phosphatase: BMEI0790, BMEII0655.
* Thiamine <=> Thiamin diphosphate. ATP + Thiamine <=> AMP + Thiamin diphosphate (R00619, EC 2.7.6.2). Catalysed by thiamine pyrophosphokinase: BMEI0286.
* 2-trans,6-trans-Farnesal <=> Farnesoic acid. 2-trans,6-trans-Farnesal + NAD+ + H2O <=> Farnesoic acid + NADH + H+ (R08146, EC 1.2.1.3). Catalysed by aldehyde dehydrogenase (NAD+): BMEII0124, BMEII0125, BMEII0141, BMEII0142, BMEII0242, BMEII0282, BMEII0608.
* 5-Hydroxyisourate <=> 5-Hydroxy-2-oxo-4-ureido-2,5-dihydro-1H-imidazole-5-carboxylate. 5-Hydroxyisourate + H2O <=> 5-Hydroxy-2-oxo-4-ureido-2,5-dihydro-1H-imidazole-5-carboxylate (R06601, EC 3.5.2.17). Catalysed by 5-hydroxyisourate hydrolase: BMEI1429.
* (S)-Allantoin <=> Allantoate. (S)-Allantoin + H2O <=> Allantoate (R02425, EC 3.5.2.5). Catalysed by allantoinase: BMEI1577.
* L-Threonine <=> 2-Oxobutanoate. L-Threonine <=> 2-Oxobutanoate + Ammonia (R00996, EC 4.3.1.19). Catalysed by threonine dehydratase: BMEI0935.
* S-Adenosyl-L-homocysteine <=> S-Ribosyl-L-homocysteine. S-Adenosyl-L-homocysteine + H2O <=> S-Ribosyl-L-homocysteine + Adenine (R00194, EC 3.2.2.9). Catalysed by adenosylhomocysteine nucleosidase: BMEII0888.
* 7,8-Dihydroneopterin 3'-triphosphate <=> 6-Pyruvoyltetrahydropterin. 7,8-Dihydroneopterin 3'-triphosphate <=> 6-Pyruvoyltetrahydropterin + Triphosphate (R04286, EC 4.2.3.12). Catalysed by 6-pyruvoyltetrahydropterin/6-carboxytetrahydropterin synthase: BMEI0094.
* N-Acetyl-D-mannosamine <=> N-Acetyl-D-mannosamine 6-phosphate. ATP + N-Acetyl-D-mannosamine <=> ADP + N-Acetyl-D-mannosamine 6-phosphate (R02705, EC 2.7.1.60). Catalysed by N-acetylmannosamine-6-phosphate 2-epimerase / N-acetylmannosamine kinase: BMEII0857.
* Ammonia <=> L-Glutamine. ATP + L-Glutamate + Ammonia <=> ADP + Orthophosphate + L-Glutamine (R00253, EC 6.3.1.2). Catalysed by glutamine synthetase: BMEI0979, BMEII0523, BMEII0554.
* (2R)-3-Sulfolactate <=> 3-Sulfopyruvate. (2R)-3-Sulfolactate + NAD+ <=> 3-Sulfopyruvate + NADH + H+ (R07136, EC 1.1.1.37). Catalysed by malate dehydrogenase: BMEI0137.
* L-Tyrosine <=> 3-(4-Hydroxyphenyl)pyruvate. L-Tyrosine + 2-Oxoglutarate <=> 3-(4-Hydroxyphenyl)pyruvate + L-Glutamate (R00734, EC 2.6.1.1, 2.6.1.9). Catalysed by aspartate aminotransferase: BMEI0516; histidinol-phosphate aminotransferase: BMEI0080, BMEI1308, BMEI1309.
* Propanoyl-CoA <=> Propenoyl-CoA. Electron-transferring flavoprotein + Propanoyl-CoA <=> Reduced electron-transferring flavoprotein + Propenoyl-CoA (R04432, EC 1.3.8.1). Catalysed by butyryl-CoA dehydrogenase: BMEII0818.
* 3-Oxopropanoate <=> Acetyl-CoA. 3-Oxopropanoate + CoA + NAD+ <=> Acetyl-CoA + CO2 + NADH + H+ (R00705, EC 1.2.1.18, 1.2.1.27). Catalysed by malonate-semialdehyde dehydrogenase (acetylating) / methylmalonate-semialdehyde dehydrogenase: BMEI0219.
* 3-Oxopropanoate <=> Acetyl-CoA. 3-Oxopropanoate + CoA + NADP+ <=> Acetyl-CoA + CO2 + NADPH + H+ (R00706, EC 1.2.1.18). Catalysed by malonate-semialdehyde dehydrogenase (acetylating) / methylmalonate-semialdehyde dehydrogenase: BMEI0219.
* 2-Hydroxy-5-carboxymethylmuconate semialdehyde <=> 5-Carboxymethyl-2-hydroxymuconate. 2-Hydroxy-5-carboxymethylmuconate semialdehyde + NAD+ + H2O <=> 5-Carboxymethyl-2-hydroxymuconate + NADH + H+ (R04418, EC 1.2.1.60). Catalysed by 5-carboxymethyl-2-hydroxymuconic-semialdehyde dehydrogenase: BMEII0135.
* 5-Carboxymethyl-2-hydroxymuconate <=> 5-Carboxy-2-oxohept-3-enedioate (R04379, EC 5.3.3.10). Catalysed by 5-carboxymethyl-2-hydroxymuconate isomerase: BMEII0134.
* D-Galacturonate <=> D-Tagaturonate (R01983, EC 5.3.1.12). Catalysed by glucuronate isomerase: BMEII0476, BMEII0477.
* Acetoacetate <=> (R)-3-Hydroxybutanoate. (R)-3-Hydroxybutanoate + NAD+ <=> Acetoacetate + NADH + H+ (R01361, EC 1.1.1.30). Catalysed by 3-hydroxybutyrate dehydrogenase: BMEI0268.
* 1-Dephospho-KDO2-lipid A <=> 1-PEtN-KDO2-lipid A. Phosphatidylethanolamine + 1-Dephospho-KDO2-lipid A <=> Diacylglycerol + 1-PEtN-KDO2-lipid A (R12202, EC 2.7.8.43). Catalysed by lipid A ethanolaminephosphotransferase: BMEI0118.
* 3-Aminopropanal <=> beta-Alanine. 3-Aminopropanal + NAD+ + H2O <=> beta-Alanine + NADH + H+ (R00904, EC 1.2.1.3). Catalysed by aldehyde dehydrogenase (NAD+): BMEII0124, BMEII0125, BMEII0141, BMEII0142, BMEII0242, BMEII0282, BMEII0608.
* 8-Amino-7-(carboxyamino)nonanoate <=> Dethiobiotin. 8-Amino-7-(carboxyamino)nonanoate + ATP <=> Dethiobiotin + ADP + Orthophosphate (R12934, EC 6.3.3.3). Catalysed by dethiobiotin synthetase: BMEII0777.
* D-Glucose 1-phosphate <=> CDP-glucose. CTP + D-Glucose 1-phosphate <=> Diphosphate + CDP-glucose (R00956, EC 2.7.7.33). Catalysed by glucose-1-phosphate cytidylyltransferase: BMEII0827.
* UDP-2-acetamido-2-deoxy-alpha-D-ribo-hex-3-uluronate <=> UDP-2-acetamido-3-amino-2,3-dideoxy-alpha-D-glucuronate. UDP-2-acetamido-2-deoxy-alpha-D-ribo-hex-3-uluronate + L-Glutamate <=> UDP-2-acetamido-3-amino-2,3-dideoxy-alpha-D-glucuronate + 2-Oxoglutarate (R10141, EC 2.6.1.98). Catalysed by UDP-2-acetamido-2-deoxy-ribo-hexuluronate aminotransferase: BMEI0421.
* Decaprenol phosphate + UDP-N-acetyl-D-glucosamine <=> GlcNAc-pyrophosphoryldecaprenol. UDP-N-acetyl-D-glucosamine + Decaprenol phosphate <=> UMP + GlcNAc-pyrophosphoryldecaprenol (R12075, EC 2.7.8.35). Catalysed by UDP-GlcNAc:undecaprenyl-phosphate/decaprenyl-phosphate GlcNAc-1-phosphate transferase: BMEII0839.
* 1D-myo-Inositol 3-phosphate <=> myo-Inositol. 1D-myo-Inositol 3-phosphate + H2O <=> myo-Inositol + Orthophosphate (R01187, EC 3.1.3.25). Catalysed by myo-inositol-1(or 4)-monophosphatase: BMEI0326, BMEII0568, BMEII1032.
* Agmatine <=> Putrescine. Agmatine + H2O <=> Putrescine + Urea (R01157, EC 3.5.3.11). Catalysed by agmatinase: BMEI0110, BMEI1170.
* N4-Acetylaminobutanal <=> 4-Acetamidobutanoate. N4-Acetylaminobutanal + NAD+ + H2O <=> 4-Acetamidobutanoate + NADH + H+ (R05050, EC 1.2.1.3). Catalysed by aldehyde dehydrogenase (NAD+): BMEII0124, BMEII0125, BMEII0141, BMEII0142, BMEII0242, BMEII0282, BMEII0608.
* gamma-L-Glutamylputrescine <=> gamma-Glutamyl-gamma-aminobutyraldehyde. gamma-L-Glutamylputrescine + H2O + Oxygen <=> gamma-Glutamyl-gamma-aminobutyraldehyde + Ammonia + Hydrogen peroxide (R07415, EC 1.4.3.-). Catalysed by gamma-glutamylputrescine oxidase: BMEII0521.
* 6-Phospho-D-gluconate <=> 2-Dehydro-3-deoxy-6-phospho-D-gluconate. 6-Phospho-D-gluconate <=> 2-Dehydro-3-deoxy-6-phospho-D-gluconate + H2O (R02036, EC 4.2.1.12). Catalysed by phosphogluconate dehydratase: BMEII0511.
* 2-Oxo-2,3-dihydrofuran-5-acetate <=> 3-Oxoadipate. 2-Oxo-2,3-dihydrofuran-5-acetate + H2O <=> 3-Oxoadipate (R02991, EC 3.1.1.24). Catalysed by 3-oxoadipate enol-lactonase: BMEII0638.
* 1-Acyl-sn-glycerol 3-phosphate <=> Phosphatidate. Phosphatidate + CoA <=> 1-Acyl-sn-glycerol 3-phosphate + Acyl-CoA (R02241, EC 2.3.1.51). Catalysed by 1-acyl-sn-glycerol-3-phosphate acyltransferase: BMEI0075.
* 3-(Methylthio)propanoyl-CoA <=> 3-(Methylthio)acryloyl-CoA. 3-(Methylthio)propanoyl-CoA + Acceptor <=> 3-(Methylthio)acryloyl-CoA + Reduced acceptor (R11130, EC 1.3.99.41). Catalysed by 3-(methylsulfanyl)propanoyl-CoA dehydrogenase: BMEI1521, BMEII0495.
* Prephenate <=> 3-(4-Hydroxyphenyl)pyruvate. Prephenate + NAD+ <=> 3-(4-Hydroxyphenyl)pyruvate + CO2 + NADH + H+ (R01728, EC 1.3.1.12). Catalysed by cyclohexadieny/prephenate dehydrogenase: BMEI0079.
* L-Arogenate <=> L-Tyrosine. L-Arogenate + NAD+ <=> L-Tyrosine + CO2 + NADH + H+ (R00732, EC 1.3.1.43). Catalysed by cyclohexadieny/prephenate dehydrogenase: BMEI0079.
* L-Arogenate <=> L-Phenylalanine. L-Arogenate <=> L-Phenylalanine + H2O + CO2 (R00691, EC 4.2.1.51). Catalysed by prephenate dehydratase: BMEI1905.
* GDP-4-amino-4,6-dideoxy-alpha-D-mannose <=> GDP-N-formyl-alpha-D-perosamine. 10-Formyltetrahydrofolate + GDP-4-amino-4,6-dideoxy-alpha-D-mannose <=> Tetrahydrofolate + GDP-N-formyl-alpha-D-perosamine (R12790, EC 2.1.2.14). Catalysed by GDP-perosamine N-formyltransferase: BMEI1418.
* Nitrate <=> Nitrite. Nitrate + Hydroquinone <=> Nitrite + Quinone + H2O (R09497, EC 1.7.5.1). Catalysed by nitrate reductase / nitrite oxidoreductase, alpha subunit: BMEII0949, BMEII0950; nitrate reductase / nitrite oxidoreductase, beta subunit: BMEII0951; nitrate reductase gamma subunit: BMEII0953.
* D-Glucose 1-phosphate <=> D-Glucose 6-phosphate (R08639, EC 5.4.2.2). Catalysed by phosphoglucomutase: BMEI1886.
* Thiosulfate <=> Tetrathionate. 2 Thiosulfate + 2 Ferricytochrome c <=> Tetrathionate + 2 Ferrocytochrome c (R00029, EC 1.8.2.2). Catalysed by thiosulfate dehydrogenase: BMEII0895.
* GDP-4-dehydro-6-deoxy-D-mannose <=> GDP-L-fucose. GDP-L-fucose + NADP+ <=> GDP-4-dehydro-6-deoxy-D-mannose + NADPH + H+ (R05692, EC 1.1.1.271). Catalysed by GDP-L-fucose synthase: BMEII0849, BMEII0850.
* Hexadecanoic acid <=> Palmitoyl-CoA. ATP + Hexadecanoic acid + CoA <=> AMP + Palmitoyl-CoA + Diphosphate (R01280, EC 6.2.1.3). Catalysed by long-chain-fatty-acid---CoA ligase: BMEI1632.
* Ubiquinone + NADH + H+ => Ubiquinol + NAD+. Ubiquinone + NADH + H+ + 4 H+ <=> Ubiquinol + NAD+ + 4 H+ (R11945, EC 7.1.1.2). Catalysed by NADH-quinone oxidoreductase subunit A: BMEI1158; NADH-quinone oxidoreductase subunit B: BMEI1157; NADH-quinone oxidoreductase subunit C: BMEI1156; NADH-quinone oxidoreductase subunit D: BMEI1155; NADH-quinone oxidoreductase subunit E: BMEI1154; NADH-quinone oxidoreductase subunit F: BMEI1153; NADH-quinone oxidoreductase subunit G: BMEI1152; NADH-quinone oxidoreductase subunit H: BMEI1151; NADH-quinone oxidoreductase subunit I: BMEI1150; NADH-quinone oxidoreductase subunit J: BMEI1149; NADH-quinone oxidoreductase subunit K: BMEI1148; NADH-quinone oxidoreductase subunit L: BMEI1147; NADH-quinone oxidoreductase subunit M: BMEI1146; NADH-quinone oxidoreductase subunit N: BMEI1145.
* D-Ribose 5-phosphate <=> 5-Phospho-alpha-D-ribose 1-diphosphate. ATP + D-Ribose 5-phosphate <=> AMP + 5-Phospho-alpha-D-ribose 1-diphosphate (R01049, EC 2.7.6.1). Catalysed by ribose-phosphate pyrophosphokinase: BMEI0483.
* 2-Oxoadipate <=> Glutaryl-CoA. 2-Oxoadipate + CoA + NAD+ <=> Glutaryl-CoA + CO2 + NADH + H+ (R01933, EC 1.2.1.-). Catalysed by dihydrolipoyl dehydrogenase: BMEI0145, BMEI0857, BMEII0744, BMEII0745; 2-oxoglutarate dehydrogenase E2 component (dihydrolipoamide succinyltransferase): BMEI0141.
* Malonyl-[acyl-carrier protein] + Hexadecanoyl-[acp] <=> 3-Oxostearoyl-[acp]. Hexadecanoyl-[acp] + Malonyl-[acyl-carrier protein] <=> 3-Oxostearoyl-[acp] + Acyl-carrier protein + CO2 (R07762, EC 2.3.1.179, 2.3.1.41). Catalysed by 3-oxoacyl-[acyl-carrier-protein] synthase I: BMEI1957; 3-oxoacyl-[acyl-carrier-protein] synthase II: BMEI1112, BMEI1113, BMEI1473.
* 3-Oxostearoyl-[acp] <=> (3R)-3-Hydroxyoctadecanoyl-[acyl-carrier protein]. 3-Oxostearoyl-[acp] + NADPH + H+ <=> (3R)-3-Hydroxyoctadecanoyl-[acyl-carrier protein] + NADP+ (R07763, EC 1.1.1.100). Catalysed by 3-oxoacyl-[acyl-carrier protein] reductase: BMEI0032, BMEI1477, BMEII0063, BMEII0283, BMEII0514, BMEII0872.
* (3R)-3-Hydroxyoctadecanoyl-[acyl-carrier protein] <=> (2E)-Octadecenoyl-[acp]. (3R)-3-Hydroxyoctadecanoyl-[acyl-carrier protein] <=> (2E)-Octadecenoyl-[acp] + H2O (R07764, EC 2.3.1.-, 4.2.1.-). Catalysed by 3-hydroxyacyl-[acyl-carrier-protein] dehydratase: BMEI0832.
* (2E)-Octadecenoyl-[acp] <=> Octadecanoyl-[acyl-carrier protein]. (2E)-Octadecenoyl-[acp] + NADH + H+ <=> Octadecanoyl-[acyl-carrier protein] + NAD+ (R07765, EC 1.3.1.9). Catalysed by enoyl-[acyl-carrier protein] reductase I: BMEI1512, BMEI1958.
* Retinol <=> Retinal. Retinol + NAD+ <=> Retinal + NADH + H+ (R02124, EC 1.1.1.1). Catalysed by alcohol dehydrogenase: BMEI1114, BMEII0553; S-(hydroxymethyl)glutathione dehydrogenase / alcohol dehydrogenase: BMEI1819; alcohol dehydrogenase, propanol-preferring: BMEI0925, BMEI1746.
* CoA <=> Acyl-carrier protein. CoA + Apo-[acyl-carrier protein] <=> Adenosine 3',5'-bisphosphate + Acyl-carrier protein (R01625, EC 2.7.8.7). Catalysed by holo-[acyl-carrier protein] synthase: BMEI1289; enterobactin synthetase component D / holo-[acyl-carrier protein] synthase: BMEII0081.
* Pantetheine 4'-phosphate <=> Dephospho-CoA. Dephospho-CoA + H2O <=> Pantetheine 4'-phosphate + AMP (R03036, EC 3.6.1.9). Catalysed by nucleoside triphosphate diphosphatase: BMEI0920.
* Acetoacetyl-CoA <=> Acetoacetate. ATP + Acetoacetate + CoA <=> AMP + Diphosphate + Acetoacetyl-CoA (R01357, EC 6.2.1.16). Catalysed by acetoacetyl-CoA synthetase: BMEI1921, BMEI1922.
* Acetoacetyl-CoA <=> (S)-3-Hydroxybutanoyl-CoA. (S)-3-Hydroxybutanoyl-CoA + NADP+ <=> Acetoacetyl-CoA + NADPH + H+ (R01976, EC 1.1.1.157). Catalysed by 3-hydroxybutyryl-CoA dehydrogenase: BMEI0099, BMEII0215, BMEII1020.
* (S)-3-Hydroxybutanoyl-CoA <=> (R)-3-Hydroxybutanoyl-CoA (R03276, EC 5.1.2.3). Catalysed by 3-hydroxyacyl-CoA dehydrogenase / enoyl-CoA hydratase / 3-hydroxybutyryl-CoA epimerase: BMEII0497.
* 3-Oxopropanoate <=> beta-Alanine. L-Alanine + 3-Oxopropanoate <=> Pyruvate + beta-Alanine (R00907, EC 2.6.1.18). Catalysed by beta-alanine--pyruvate transaminase: BMEII0371.
* Propanoyl-CoA <=> Enzyme N6-(S-propyldihydrolipoyl)lysine. Propanoyl-CoA + Enzyme N6-(dihydrolipoyl)lysine <=> CoA + Enzyme N6-(S-propyldihydrolipoyl)lysine (R10998, EC 2.3.1.168). Catalysed by 2-oxoisovalerate dehydrogenase E2 component (dihydrolipoyl transacylase): BMEII0746.
* Fumarate <=> L-Aspartate. L-Aspartate <=> Fumarate + Ammonia (R00490, EC 4.3.1.1). Catalysed by aspartate ammonia-lyase: BMEI0109.
* L-Glutamate <=> L-Glutamine. L-Glutamine + H2O <=> L-Glutamate + Ammonia (R00256, EC 3.5.1.2, 6.3.5.5). Catalysed by glutaminase: BMEII0907, BMEII0908; carbamoyl-phosphate synthase large subunit: BMEI0522; carbamoyl-phosphate synthase small subunit: BMEI0526; phosphoribosylformylglycinamidine synthase subunit PurQ / glutaminase: BMEI1124.
* L-Glutamate <=> D-Glutamate (R00260, EC 5.1.1.3). Catalysed by glutamate racemase: BMEI0795.
* 2-Oxoglutarate <=> L-Glutamate. 2 L-Glutamate + NADP+ <=> L-Glutamine + 2-Oxoglutarate + NADPH + H+ (R00114, EC 1.4.1.13). Catalysed by glutamate synthase (NADPH) large chain: BMEII0040; glutamate synthase (NADPH) small chain: BMEII0039.
* L-Glutamate <=> (S)-1-Pyrroline-5-carboxylate. (S)-1-Pyrroline-5-carboxylate + NAD+ + 2 H2O <=> L-Glutamate + NADH + H+ (R00707, EC 1.2.1.88). Catalysed by RHH-type transcriptional regulator, proline utilization regulon repressor / proline dehydrogenase / delta 1-pyrroline-5-carboxylate dehydrogenase: BMEII0564.
* 2-Oxoglutarate <=> L-Glutamate. L-Glutamate + NAD+ + H2O <=> 2-Oxoglutarate + Ammonia + NADH + H+ (R00243, EC 1.4.1.2). Catalysed by glutamate dehydrogenase: BMEI0231.
* Glyoxylate <=> Glycolate. Glycolate + NADP+ <=> Glyoxylate + NADPH + H+ (R00465, EC 1.1.1.79). Catalysed by glyoxylate/hydroxypyruvate reductase: BMEI1939.
* (4R)-4-Hydroxy-2-oxoglutarate <=> L-erythro-4-Hydroxyglutamate. L-erythro-4-Hydroxyglutamate + 2-Oxoglutarate <=> (4R)-4-Hydroxy-2-oxoglutarate + L-Glutamate (R05052, EC 2.6.1.1). Catalysed by aspartate aminotransferase: BMEI0516.
* L-erythro-4-Hydroxyglutamate <=> L-1-Pyrroline-3-hydroxy-5-carboxylate. L-1-Pyrroline-3-hydroxy-5-carboxylate + NAD+ + 2 H2O <=> L-erythro-4-Hydroxyglutamate + NADH + H+ (R04444, EC 1.2.1.88). Catalysed by RHH-type transcriptional regulator, proline utilization regulon repressor / proline dehydrogenase / delta 1-pyrroline-5-carboxylate dehydrogenase: BMEII0564.
* L-erythro-4-Hydroxyglutamate <=> L-1-Pyrroline-3-hydroxy-5-carboxylate. L-1-Pyrroline-3-hydroxy-5-carboxylate + NADP+ + 2 H2O <=> L-erythro-4-Hydroxyglutamate + NADPH + H+ (R04445, EC 1.2.1.88). Catalysed by RHH-type transcriptional regulator, proline utilization regulon repressor / proline dehydrogenase / delta 1-pyrroline-5-carboxylate dehydrogenase: BMEII0564.
* L-erythro-4-Hydroxyglutamate <=> L-4-Hydroxyglutamate semialdehyde. L-erythro-4-Hydroxyglutamate + NADH + H+ <=> L-4-Hydroxyglutamate semialdehyde + NAD+ + H2O (R05051, EC 1.2.1.88). Catalysed by RHH-type transcriptional regulator, proline utilization regulon repressor / proline dehydrogenase / delta 1-pyrroline-5-carboxylate dehydrogenase: BMEII0564.
* (4R)-4-Hydroxy-2-oxoglutarate <=> L-erythro-4-Hydroxyglutamate. D-Aspartate + (4R)-4-Hydroxy-2-oxoglutarate <=> Oxaloacetate + L-erythro-4-Hydroxyglutamate (R05053, EC 2.6.1.21). Catalysed by D-alanine transaminase: BMEII0363.
* Glyoxylate <=> Glycolate. Glycolate + Acceptor <=> Glyoxylate + Reduced acceptor (R00476, EC 1.1.99.14). Catalysed by glycolate dehydrogenase FAD-linked subunit: BMEII1064; glycolate dehydrogenase FAD-binding subunit: BMEII1062; glycolate dehydrogenase iron-sulfur subunit: BMEII1061.
* Pyridoxine <=> Pyridoxine phosphate. ATP + Pyridoxine <=> ADP + Pyridoxine phosphate (R01909, EC 2.7.1.35). Catalysed by pyridoxine kinase: BMEI0221.
* Glycine <=> L-Threonine. L-Threonine <=> Glycine + Acetaldehyde (R00751, EC 4.1.2.48). Catalysed by threonine aldolase: BMEII0041.
* Pyruvate <=> (S)-Lactate. (S)-Lactate + 2 Ferricytochrome c <=> Pyruvate + 2 Ferrocytochrome c + 2 H+ (R00196, EC 1.1.2.3). Catalysed by L-lactate dehydrogenase (cytochrome): BMEII0377.
* Acetate <=> Acetyl adenylate. ATP + Acetate <=> Diphosphate + Acetyl adenylate (R00316, EC 6.2.1.1). Catalysed by acetyl-CoA synthetase: BMEI0238, BMEII0815.
* Acetyl adenylate <=> Acetyl-CoA. Acetyl adenylate + CoA <=> AMP + Acetyl-CoA (R00236, EC 6.2.1.1). Catalysed by acetyl-CoA synthetase: BMEI0238, BMEII0815.
* Acetaldehyde <=> Acetate. Acetaldehyde + NAD+ + H2O <=> Acetate + NADH + H+ (R00710, EC 1.2.1.3). Catalysed by aldehyde dehydrogenase (NAD+): BMEII0124, BMEII0125, BMEII0141, BMEII0142, BMEII0242, BMEII0282, BMEII0608.
* Acetaldehyde <=> Acetate. Acetaldehyde + NADP+ + H2O <=> Acetate + NADPH + H+ (R00711, EC 1.2.1.-). Catalysed by aldehyde dehydrogenase: BMEI1747.
* alpha-D-Ribose 1-methylphosphonate 5-triphosphate <=> alpha-D-Ribose 1-methylphosphonate 5-phosphate. alpha-D-Ribose 1-methylphosphonate 5-triphosphate + H2O <=> alpha-D-Ribose 1-methylphosphonate 5-phosphate + Diphosphate (R10186, EC 3.6.1.63). Catalysed by alpha-D-ribose 1-methylphosphonate 5-triphosphate diphosphatase: BMEI1106.
* alpha-D-Ribose 1,2-cyclic phosphate 5-phosphate <=> D-Ribose 1,5-bisphosphate. alpha-D-Ribose 1,2-cyclic phosphate 5-phosphate + H2O <=> D-Ribose 1,5-bisphosphate (R10205, EC 3.1.4.55). Catalysed by phosphoribosyl 1,2-cyclic phosphate phosphodiesterase: BMEI0985.
* D-Ribose 1,5-bisphosphate <=> 5-Phospho-alpha-D-ribose 1-diphosphate. D-Ribose 1,5-bisphosphate + ATP <=> 5-Phospho-alpha-D-ribose 1-diphosphate + ADP (R06836, EC 2.7.4.23). Catalysed by ribose 1,5-bisphosphokinase: BMEI0882.
* (S)-Lactate <=> Lactoyl-CoA. Lactoyl-CoA + Propanoate <=> (S)-Lactate + Propanoyl-CoA (R01449, EC 2.8.3.1). Catalysed by propionate CoA-transferase: BMEI0021.
* Pyruvate <=> (R)-Lactate. (R)-Lactate + 2 Ferricytochrome c <=> Pyruvate + 2 Ferrocytochrome c + 2 H+ (R00197, EC 1.1.2.4). Catalysed by D-lactate dehydrogenase (cytochrome): BMEI0599.
* Pyruvate <=> Acetyl-CoA. Pyruvate + CoA + NAD+ <=> Acetyl-CoA + CO2 + NADH + H+ (R00209, EC 1.2.1.104). Catalysed by pyruvate dehydrogenase E1 component subunit alpha: BMEI0854; pyruvate dehydrogenase E1 component subunit beta: BMEI0855; dihydrolipoyl dehydrogenase: BMEI0145, BMEI0857, BMEII0744, BMEII0745; pyruvate dehydrogenase E2 component (dihydrolipoyllysine-residue acetyltransferase): BMEI0856, BMEII0060.
* Pyruvate <=> L-Cysteine. L-Cysteine + H2O <=> Hydrogen sulfide + Pyruvate + Ammonia (R00782, EC 4.4.1.13). Catalysed by cysteine-S-conjugate beta-lyase: BMEI1213.
* L-Cystine <=> Thiocysteine. L-Cystine + H2O <=> Pyruvate + Ammonia + Thiocysteine (R02408, EC 4.4.1.13). Catalysed by cysteine-S-conjugate beta-lyase: BMEI1213.
* L-Cysteate <=> 3-Sulfopyruvate. L-Cysteate + 2-Oxoglutarate <=> 3-Sulfopyruvate + L-Glutamate (R02433, EC 2.6.1.1). Catalysed by aspartate aminotransferase: BMEI0516.
* Pyruvate <=> D-Alanine. D-Alanine + 2-Oxoglutarate <=> Pyruvate + D-Glutamate (R01148, EC 2.6.1.21). Catalysed by D-alanine transaminase: BMEII0363.
* D-Alanine <=> D-Alanyl-D-alanine. ATP + 2 D-Alanine <=> ADP + Orthophosphate + D-Alanyl-D-alanine (R01150, EC 6.3.2.4). Catalysed by D-alanine-D-alanine ligase: BMEI0582, BMEI0727.
* Pyruvate <=> D-Alanine. D-Amino acid + Pyruvate <=> 2-Oxo acid + D-Alanine (R01344, EC 2.6.1.21). Catalysed by D-alanine transaminase: BMEII0363.
* Pyruvate <=> Mercaptopyruvate. Mercaptopyruvate + Thioredoxin <=> Hydrogen sulfide + Pyruvate + Thioredoxin disulfide (R03105, EC 2.8.1.2). Catalysed by thiosulfate/3-mercaptopyruvate sulfurtransferase: BMEI0931.
* 3-Sulfinylpyruvate <=> 3-Sulfino-L-alanine. 3-Sulfino-L-alanine + 2-Oxoglutarate <=> 3-Sulfinylpyruvate + L-Glutamate (R02619, EC 2.6.1.1). Catalysed by aspartate aminotransferase: BMEI0516.
* L-Cysteine + [Enzyme]-cysteine <=> [Enzyme]-S-sulfanylcysteine. [Enzyme]-cysteine + L-Cysteine <=> [Enzyme]-S-sulfanylcysteine + L-Alanine (R07460, EC 2.8.1.7). Catalysed by cysteine desulfurase: BMEI1043.
* 3-Sulfino-L-alanine <=> Hypotaurine. 3-Sulfino-L-alanine <=> Hypotaurine + CO2 (R02466, EC 4.1.1.15). Catalysed by glutamate decarboxylase: BMEII0910, BMEII0911.
* Taurine <=> L-Cysteate. L-Cysteate <=> Taurine + CO2 (R01682, EC 4.1.1.15). Catalysed by glutamate decarboxylase: BMEII0910, BMEII0911.
* Mercaptopyruvate <=> L-Cysteine. L-Cysteine + 2-Oxoglutarate <=> Mercaptopyruvate + Glutamate (R00896, EC 2.6.1.1). Catalysed by aspartate aminotransferase: BMEI0516.
* Phosphoenolpyruvate <=> Pyruvate. Nucleoside triphosphate + Pyruvate <=> NDP + Phosphoenolpyruvate (R02320, EC 2.7.1.40). Catalysed by pyruvate kinase: BMEI0292.
* Glyoxylate <=> Glycolate. Glycolate + NAD+ <=> Glyoxylate + NADH + H+ (R00717, EC 1.1.1.26). Catalysed by glyoxylate reductase: BMEI1952.
* 2-Oxoglutarate <=> Succinyl-CoA. 2-Oxoglutarate + CoA + NAD+ <=> Succinyl-CoA + CO2 + NADH + H+ (R08549, EC 1.2.1.105). Catalysed by 2-oxoglutarate dehydrogenase E1 component: BMEI0140; dihydrolipoyl dehydrogenase: BMEI0145, BMEI0857, BMEII0744, BMEII0745; 2-oxoglutarate dehydrogenase E2 component (dihydrolipoamide succinyltransferase): BMEI0141.
* D-Glutamate <=> D-Glutamine. D-Glutamine + H2O <=> D-Glutamate + Ammonia (R01579, EC 3.5.1.2). Catalysed by glutaminase: BMEII0907, BMEII0908; phosphoribosylformylglycinamidine synthase subunit PurQ / glutaminase: BMEI1124.
* (3S)-Citramalyl-CoA <=> (S)-2-Methylmalate. Succinyl-CoA + (S)-2-Methylmalate <=> Succinate + (3S)-Citramalyl-CoA (R03154, EC 2.8.3.22). Catalysed by itaconate CoA-transferase: BMEII1076.
* Succinate semialdehyde <=> 2,4-Dihydroxyhept-2-enedioate. Succinate semialdehyde + Pyruvate <=> 2,4-Dihydroxyhept-2-enedioate (R01647, EC 4.1.2.52). Catalysed by 4-hydroxy-2-oxoheptanedioate aldolase: BMEI1120, BMEII0139.
* 2-Hydroxy-6-oxoocta-2,4,7-trienoate <=> 3-Vinylcatechol. 3-Vinylcatechol + Oxygen <=> 2-Hydroxy-6-oxoocta-2,4,7-trienoate (R05404, EC 1.13.11.2). Catalysed by catechol 2,3-dioxygenase: BMEI1118.
* 2-Methylpropanoyl-CoA <=> 2-Methylprop-2-enoyl-CoA. 2-Methylpropanoyl-CoA + Acceptor <=> 2-Methylprop-2-enoyl-CoA + Reduced acceptor (R02661, EC 1.3.8.1, 1.3.8.7). Catalysed by butyryl-CoA dehydrogenase: BMEII0818; acyl-CoA dehydrogenase: BMEII0492.
* 2-Methylprop-2-enoyl-CoA <=> (S)-3-Hydroxyisobutyryl-CoA. 2-Methylprop-2-enoyl-CoA + H2O <=> (S)-3-Hydroxyisobutyryl-CoA (R04224, EC 4.2.1.17). Catalysed by enoyl-CoA hydratase: BMEI1945, BMEII0214, BMEII1021; 3-hydroxyacyl-CoA dehydrogenase / enoyl-CoA hydratase / 3-hydroxybutyryl-CoA epimerase: BMEII0497.
* (S)-3-Hydroxyisobutyrate <=> (S)-Methylmalonate semialdehyde. (S)-3-Hydroxyisobutyrate + NAD+ <=> (S)-Methylmalonate semialdehyde + NADH + H+ (R05066, EC 1.1.1.31). Catalysed by 3-hydroxyisobutyrate dehydrogenase: BMEI0688, BMEI1024.
* (S)-Methylmalonate semialdehyde <=> Propanoyl-CoA. (S)-Methylmalonate semialdehyde + CoA + NAD+ <=> Propanoyl-CoA + CO2 + NADH + H+ (R00935, EC 1.2.1.27). Catalysed by malonate-semialdehyde dehydrogenase (acetylating) / methylmalonate-semialdehyde dehydrogenase: BMEI0219.
* (S)-Methylmalonate semialdehyde <=> Methylmalonate. (S)-Methylmalonate semialdehyde + NAD+ + H2O <=> Methylmalonate + NADH + H+ (R03869, EC 1.2.1.3). Catalysed by aldehyde dehydrogenase (NAD+): BMEII0124, BMEII0125, BMEII0141, BMEII0142, BMEII0242, BMEII0282, BMEII0608.
* (S)-Methylmalonate semialdehyde <=> L-3-Aminoisobutanoate. L-Alanine + (S)-Methylmalonate semialdehyde <=> Pyruvate + L-3-Aminoisobutanoate (R04187, EC 2.6.1.18). Catalysed by beta-alanine--pyruvate transaminase: BMEII0371.
* 2-Methylpropanoyl-CoA <=> [Dihydrolipoyllysine-residue (2-methylpropanoyl)transferase] S-(2-methylpropanoyl)dihydrolipoyllysine. 2-Methylpropanoyl-CoA + Enzyme N6-(dihydrolipoyl)lysine <=> CoA + [Dihydrolipoyllysine-residue (2-methylpropanoyl)transferase] S-(2-methylpropanoyl)dihydrolipoyllysine (R02662, EC 2.3.1.168). Catalysed by 2-oxoisovalerate dehydrogenase E2 component (dihydrolipoyl transacylase): BMEII0746.
* D-Phenylalanine <=> Phenylpyruvate. D-Phenylalanine + H2O + Quinone <=> Phenylpyruvate + Ammonia + Hydroquinone (R01374, EC 1.4.5.1). Catalysed by D-amino-acid dehydrogenase: BMEII0373.
* D-Phenylalanine <=> Phenylpyruvate. D-Phenylalanine + 2-Oxoglutarate <=> Phenylpyruvate + D-Glutamate (R01582, EC 2.6.1.21). Catalysed by D-alanine transaminase: BMEII0363.
